One subsystem of SRR9220051.asm1 (Gibbons-Lab/2021_microbiome_course_data), a genome-scale metabolic model of an organism or community that the file does not name: 8 reactions and 11 genes.
The model file names no subsystems; reactions are grouped by the subsystem or pathway that their identifiers have in BiGG, VMH, KEGG or MetaCyc, so a group may be only a fragment of its pathway.

1. Acyl-CoA dehydrogenase (butanoyl-CoA), EC 1.3.1.44, 1.3.1.9, 1.3.99.2
   Crotonoyl-CoA + H+ + Nicotinamide adenine dinucleotide - reduced => Butanoyl-CoA + Nicotinamide adenine dinucleotide  (cytosol)
   Genes: k141_274_72
   KEGG R01171; MetaNetX MNXR95305

2. Acyl-CoA dehydrogenase (hexanoyl-CoA), EC 1.3.1.44
   H+ + Trans-Hex-2-enoyl-CoA + Nicotinamide adenine dinucleotide - reduced <=> Hexanoyl-CoA (n-C6:0CoA) + Nicotinamide adenine dinucleotide  (cytosol)
   Genes: k141_258_80 or k141_274_72
   MetaNetX MNXR95308

3. Acyl-CoA dehydrogenase (octanoyl-CoA), EC 1.3.99.3
   Nicotinamide adenine dinucleotide + Octanoyl-CoA (n-C8:0CoA) <=> H+ + Nicotinamide adenine dinucleotide - reduced + Trans-Oct-2-enoyl-CoA  (cytosol)
   Genes: k141_258_80 or k141_274_72
   MetaNetX MNXR95310

4. Fatty acid  CoA ligase  tetradecanoate
   ATP + Coenzyme A + Tetradecanoate (n-C14:0) => AMP + Diphosphate + Tetradecanoyl-CoA (n-C14:0CoA)  (cytosol)
   Genes: k141_105_113 or k141_105_7 or k141_150_3 or k141_15_17 or k141_188_22
   MetaNetX MNXR99145

5. Acyl-CoA dehydrogenase (tetradecanoyl-CoA), EC 1.3.99.3
   Nicotinamide adenine dinucleotide + Tetradecanoyl-CoA (n-C14:0CoA) <=> H+ + Nicotinamide adenine dinucleotide - reduced + Trans-Tetradec-2-enoyl-CoA  (cytosol)
   Genes: k141_258_80 or k141_274_72
   MetaNetX MNXR95315

6. 3 hydroxyacyl CoA dehydratase  3 hydroxybutanoyl CoA
   (S)-3-Hydroxybutanoyl-CoA <=> (R)-3-Hydroxybutyryl-CoA  (cytosol)
   Genes: k141_101_157 or k141_86_91

7. R hydroxy acyl CoA thioesterase  C40
   (R)-3-Hydroxybutyryl-CoA + H2O => (R)-3-Hydroxybutanoate + Coenzyme A + H+  (cytosol)
   Genes: k141_233_9

8. HBCH
   (S)-3-Hydroxybutanoyl-CoA + 4 H+ => Crotonyl-CoA + H2O  (cytosol)
   Genes: k141_274_75

Subsystem: Fatty Acid Degradation